Nucleotides in an organism or community that the file does not name
Subsystem of NceranaeBRL01 (maureencarey/paradigm), a genome-scale metabolic model of an organism or community that the file does not name. It holds 3 reactions and 3 genes.
The model file names no subsystems; reactions are grouped by the subsystem or pathway that their identifiers have in BiGG, VMH, KEGG or MetaCyc, so a group may be only a fragment of its pathway.

1. Sulfate adenylyltransferase, EC 2.7.7.4
   ATP + H+ + Sulfate -> Adenosine 5'-phosphosulfate + Diphosphate  (cytosol)
   Genes: NCER_101816-t26_1-p1
   Rhea 18136, 18133; KEGG R00529; MetaNetX MNXR104240

2. Nucleoside-diphosphate kinase (ATP dIDP), EC 2.7.4.6
   ATP + DIDP; 2'-deoxyinosine-5'-diphosphate(3-) -> ADP + DITP(4-)  (cytosol)
   Genes: NCER_101309-t26_1-p1
   Rhea 30941, 30940; KEGG R03530; MetaNetX MNXR101934

3. Adenylate kinase (d form)
   DAMP + DATP -> 2 DADP  (cytosol)
   Genes: NCER_102036-t26_1-p1
   MetaNetX MNXR95454

Genes: NCER_101816-t26_1-p1, NCER_101309-t26_1-p1, NCER_102036-t26_1-p1